# Nitrotoluene degradation - Alteromonas australica DE170
KEGG pathway aaus00633
Organism: Alteromonas australica DE170 (Prokaryotes > Bacteria > other Gammaproteobacteria > Alteromonas)
Projected from a reference pathway through KEGG orthologs, so not all of it need apply to this organism.
Class: Metabolism > Xenobiotics biodegradation and metabolism

Reactions
- Trinitrotoluene => 4-Hydroxylamino-2,6-dinitrotoluene. Trinitrotoluene + 2 NADPH + 2 H+ <=> 4-Hydroxylamino-2,6-dinitrotoluene + 2 NADP+ + H2O (R08014, EC 1.-.-.-). Catalysed by N-ethylmaleimide reductase: EP12_15710.
- Trinitrotoluene => 4-Hydroxylamino-2,6-dinitrotoluene. Trinitrotoluene + 2 NADH + 2 H+ <=> 4-Hydroxylamino-2,6-dinitrotoluene + 2 NAD+ + H2O (R08017, EC 1.-.-.-). Catalysed by N-ethylmaleimide reductase: EP12_15710.
- Trinitrotoluene => 2-Hydroxylamino-4,6-dinitrotoluene. Trinitrotoluene + 2 NADH + 2 H+ <=> 2-Hydroxylamino-4,6-dinitrotoluene + 2 NAD+ + H2O (R08042, EC 1.-.-.-). Catalysed by N-ethylmaleimide reductase: EP12_15710.
